Cardiolipin Biosynthesis CL(22:5(7Z,10Z,13Z,16Z,19Z)/18:4(6Z,9Z,12Z,15Z)/18:0/22:6(4Z,7Z,10Z,13Z,16Z,19Z)) (SMP0708874)

Organism: Rattus norvegicus
Category: Metabolite Pathway / Metabolic

Summary
Cardiolipin (CL) is an important component of the inner mitochondrial membrane where it constitutes about 20% of the total lipid composition. It is essential for the optimal function of numerous enzymes that are involved in mitochondrial energy metabolism (Wikipedia). Cardiolipin biosynthesis occurs mainly in the mitochondria, but there also exists an alternative synthesis route for CDP-diacylglycerol that takes place in the endoplasmic reticulum. This second route may supplement this pathway. All membrane-localized enzymes are coloured dark green in the image. First, dihydroxyacetone phosphate (or glycerone phosphate) from glycolysis is used by the cytosolic enzyme glycerol-3-phosphate dehydrogenase [NAD(+)] to synthesize sn-glycerol 3-phosphate. Second, the mitochondrial outer membrane enzyme glycerol-3-phosphate acyltransferase esterifies an acyl-group to the sn-1 position of sn-glycerol 3-phosphate to form 1-acyl-sn-glycerol 3-phosphate (lysophosphatidic acid or LPA). Third, the enzyme 1-acyl-sn-glycerol-3-phosphate acyltransferase converts LPA into phosphatidic acid (PA or 1,2-diacyl-sn-glycerol 3-phosphate) by esterifying an acyl-group to the sn-2 position of the glycerol backbone. PA is then transferred to the inner mitochondrial membrane to continue cardiolipin synthesis. Fourth, magnesium-dependent phosphatidate cytidylyltransferase catalyzes the conversion of PA into CDP-diacylglycerol. Fifth, CDP-diacylglycerol--glycerol-3-phosphate 3-phosphatidyltransferase synthesizes phosphatidylglycerophosphate (PGP). Sixth, phosphatidylglycerophosphatase and protein-tyrosine phosphatase dephosphorylates PGP to form phosphatidylglycerol (PG). Last, cardiolipin synthase catalyzes the synthesis of cardiolipin by transferring a phosphatidyl group from a second CDP-diacylglycerol to PG. It requires a divalent metal cation cofactor.

References
PMID 15057822, PMID 22673903, PMID 15489334, PMID 15632090